SRR9206077.asm1 (Gibbons-Lab/2021_microbiome_course_data): Vitamins and Cofactor Biosynthesis
Organism: an organism or community that the file does not name
5 reactions and 3 genes.
The model file names no subsystems; reactions are grouped by the subsystem or pathway that their identifiers have in BiGG, VMH, KEGG or MetaCyc, so a group may be only a fragment of its pathway.

1. Hydroxymethylpyrimidine kinase (CTP) (HMPK2)
   4-Amino-5-hydroxymethyl-2-methylpyrimidine + CTP -> 4-Amino-2-methyl-5-phosphomethylpyrimidine + CDP + H+  (cytosol)
   Genes: k141_43_287

2. Hydroxymethylpyrimidine kinase (UTP) (HMPK3)
   4-Amino-5-hydroxymethyl-2-methylpyrimidine + UTP -> 4-Amino-2-methyl-5-phosphomethylpyrimidine + H+ + UDP  (cytosol)
   Genes: k141_43_287

3. Hydroxymethylpyrimidine kinase (GTP) (HMPK4)
   4-Amino-5-hydroxymethyl-2-methylpyrimidine + GTP -> 4-Amino-2-methyl-5-phosphomethylpyrimidine + GDP + H+  (cytosol)
   Genes: k141_43_287

4. 5,10-methylenetetrahydrofolate reductase (FADH2) (MTHFR), EC 1.7.99.5
   FADH2 + H+ + 5,10-Methylenetetrahydrofolate -> 5-Methyltetrahydrofolate + FAD  (cytosol)
   Genes: k141_101_86

5. Phosphopantothenate-cysteine ligase (PPNCL), EC 6.3.2.5
   D-4'-Phosphopantothenate + CTP + L-Cysteine -> N-((R)-4-Phosphopantothenoyl)-L-cysteine + CDP + H+ + Phosphate  (cytosol)
   Genes: k141_136_27

Genes: k141_43_287, k141_101_86, k141_136_27